Pantoea.dispersa_7_model (LanCong07/maize), a genome-scale metabolic model of Pantoea dispersa: subsystems with one or two reactions
The model file names no subsystems; reactions are grouped by the subsystem or pathway that their identifiers have in BiGG, VMH, KEGG or MetaCyc, so a group may be only a fragment of its pathway.

- 5-amino-1-(5-phospho-D-ribosyl)imidazole -> 5-hydroxybenzimidazole + Formate + Ammonium + Phosphate in the cytosol. 5-hydroxybenzimidazole synthase, no gene assigned.
- 5-hydroxybenzimidazole + 2 S-Adenosyl-L-methionine + NADPH -> 2 S-Adenosyl-L-homocysteine + 5,6-Dimethylbenzimidazole + H2O + H+ + NADP+ in the cytosol. 5-hydroxybenzimidazole methyltransferase, no gene assigned.
Subsystem: Vitamins and Cofactor Biosynthesis

- 2-Oxoglutarate + L-Alanine <-> L-Glutamate + Pyruvate in the cytosol. L-alanine transaminase (EC 2.6.1.2), no gene assigned.
Subsystem: Alanine and Aspartate Metabolism

- 2-Demethylmenaquinol 8 + S-Adenosyl-L-methionine -> S-Adenosyl-L-homocysteine + 3 H+ + Menaquinone 8 in the cytosol. AMMQLT8_2, no gene assigned.
Subsystem: Ubiquinone and other terpenoid-quinone biosynthesis

- Glycine-glycine-glutamine tripeptide + H2O -> L-Glutamine + 2 Glycine in the cytosol. Aminopeptidase, no gene assigned.
- S-Adenosyl-L-homocysteine + H+ + 5 Methyltetrahydropteroyltri L glutamate C25H36N8O12 <-> S-Adenosyl-L-methionine + Tetrahydropteroyltri L glutamate C24H34N8O12 in the cytosol. 5-methyltetrahydropteroyltriglutamate methyltransferase, no gene assigned.
Subsystem: Amino Acid Metabolism

- ATP + Reduced FMN -> DATP + FMN C17H19N4O9P + H2O in the cytosol. ANTDR, no gene assigned.
Subsystem: Purine metabolism

- CoA + 4 H+ + O-Succinylbenzoyl-CoA <-> Benzoyl-CoA + Succinyl-CoA in the cytosol. Benzoylsuccinyl-CoA thiolase, no gene assigned.
- Benzoate + 4 H+ + Succinyl-CoA <-> Benzoyl-CoA + Succinate in the cytosol. Succinyl:benzoate CoA transferase, no gene assigned.
Subsystem: Aromatic Compound degradation

- Calcium [cytosol] + Sodium [extracellular space] <-> Calcium [extracellular space] + Sodium [cytosol]. CAt6, no gene assigned.
- L-Aspartate [extracellular space] + Sodium [extracellular space] -> L-Aspartate [cytosol] + Sodium [cytosol]. Major Facilitator(MFS) TCDB:2.A.18.6.3, no gene assigned.
Subsystem: Secondary transporters

- ATP + CO2 + Ammonium <-> ADP + Carbamoyl phosphate + 2 H+ in the cytosol. Carbamate kinase (EC 2.7.2.2), no gene assigned.
Subsystem: Nitrogen metabolism

- ATP + Dephospho-CoA -> ADP + CoA + H+ in the cytosol. Dephospho-CoA kinase, no gene assigned.
- ATP + FMN C17H19N4O9P + H+ -> FAD + Diphosphate in the cytosol. FMN adenylyltransferase, no gene assigned.
Subsystem: Cofactor and Prosthetic Group Metabolism

- ATP + 9 CoA + 7 FAD + 8 H2O + 8 NAD+ + Octadecenoate (n-C18:1) -> 9 Acetyl-CoA + AMP + 7 FADH2 + 8 H+ + 8 NADH + Diphosphate in the cytosol. FAO10, no gene assigned.
Subsystem: Fatty Acid Metabolism

- Iron (Fe3+) + Pyoverdine P putida specific <-> Ferrypyoverdine P putida KT2440 specific in the extracellular space. Ferripyoverdine complex formation  P putida KT2440 specific, spontaneous (no gene).
Subsystem: Iron uptake and metabolism

- L-Glutamate + H2O + NAD+ <-> 2-Oxoglutarate + H+ + NADH + Ammonium in the cytosol. Glutamate dehydrogenase  NAD (EC 1.4.1.2, 1.4.1.3, 1.4.1.4), no gene assigned.
- 2-Oxoglutarate + L-Glutamine + H+ + NADPH -> 2 L-Glutamate + NADP+ in the cytosol. Glutamate synthase (NADPH) (EC 1.4.1.13), no gene assigned.
Subsystem: Glutamate metabolism

- Glycine + NAD+ + 5,6,7,8-Tetrahydrofolate -> CO2 + 5,10-Methylenetetrahydrofolate + NADH + Ammonium in the cytosol. Glycine Cleavage System (EC 1.4.4.2, 1.8.1.4, 2.1.2.10), encoded by bin1_fa_10.
Subsystem: Folate Metabolism

- CO2 + H2O <-> H+ + Bicarbonate in the cytosol. HCO3 equilibration reaction (EC 4.2.1.1), spontaneous (no gene).
Subsystem: Butanoate metabolism

- H+ [periplasm] + Indole [cytosol] -> H+ [cytosol] + Indole [extracellular space]. Indole transport out via proton antiport  cytosolexternal, no gene assigned.
Subsystem: Transport, solvent extrusion

- L-Malate + NADP+ -> CO2 + NADPH + Pyruvate in the cytosol. Malic enzyme (NADP) (EC 1.1.1.40), no gene assigned.
Subsystem: Anaplerotic Reactions

- 2 H+ + 5,10-Methylenetetrahydrofolate + NADPH -> 5-Methyltetrahydrofolate + NADP+ in the cytosol. 5, 10 methylenetetrahydrofolate reductase NADPH (EC 1.5.1.20), no gene assigned.
Subsystem: Cofactor biosynthesis: Folate biosynthesis

- CoA + (R)-mevalonate + NAD+ -> 3 H+ + Hydroxymethylglutaryl CoA + NADH in the cytosol. MVNOR, no gene assigned.
Subsystem: Terpenoid backbone biosynthesis

- GTP + NAD+ -> GDP + H+ + NADP+ in the cytosol. NAD kinase  GTP (EC 2.7.1.23), no gene assigned.
Subsystem: Nucleotides and nucleic acids

- H2O + UTP -> H+ + Phosphate + UDP in the cytosol. Nucleoside-triphosphatase (UTP) (EC 3.1.3.2, 3.6.1.15, 3.6.1.39, 3.6.1.5), encoded by bin1_fa_5.
Subsystem: Pyrimidine metabolism

- D-Fructose 6-phosphate + Phosphate -> Acetyl phosphate + D-Erythrose 4-phosphate + H2O in the cytosol. Phosphoketolase (fructose-6-phosphate utilizing), no gene assigned.
Subsystem: Calvin cycle/Pentose phosphate pathway

- 47 GDP + Polyphosphate 50 -> 47 GTP + Inorganic triphosphate in the cytosol. Polyphosphate utilization  GDP dependent, no gene assigned.
- 47 ATP + Inorganic triphosphate <-> 47 ADP + Polyphosphate 50 in the cytosol. Polyphosphate kinase  PolyP synthesis, no gene assigned.
Subsystem: Inorganic polyphosphates metabolism

- ATP + 2-(Formamido)-N1-(5-phospho-D-ribosyl)acetamidine -> ADP + 5-amino-1-(5-phospho-D-ribosyl)imidazole + Phosphate + H+ in the cytosol. Phosphoribosylformylglycinamidine cyclo-ligase (EC 6.3.3.1), no gene assigned.
Subsystem: Purine metabolism (De novo)

- ATP + Alpha-D-Ribose 5-phosphate <-> AMP + H+ + 5-Phospho-alpha-D-ribose 1-diphosphate in the cytosol. Phosphoribosylpyrophosphate synthetase (EC 2.7.6.1), no gene assigned.
Subsystem: Histidine metabolism

- Fumarate [extracellular space] + Succinate [cytosol] <-> Fumarate [cytosol] + Succinate [extracellular space]. Succinate:fumarate antiporter, no gene assigned.
Subsystem: FUM transport

- L-Malate [cytosol] + Succinate [extracellular space] <-> L-Malate [extracellular space] + Succinate [cytosol]. SUCMALt, no gene assigned.
Subsystem: MAL transport

- Folate + 2 H+ + 2 NADPH -> 2 NADP+ + 5,6,7,8-Tetrahydrofolate in the cytosol. 5,6,7,8-Tetrahydrofolate:NADP+ oxidoreductase (EC 1.5.1.3), no gene assigned.
Subsystem: Folate biosynthesis

- H2O + Thiamin monophosphate -> Phosphate + Thiamin in the cytosol. Thiamin phosphatase (EC 3.1.3.2), no gene assigned.
Subsystem: Thiamine metabolism

- L-Cysteine + 1-deoxy-D-xylulose + L-Tyrosine -> 4-Hydroxy-benzyl alcohol + 4-Methyl-5-(2-hydroxyethyl)-thiazole + CO2 + H2O + 2 H+ + Ammonium + Pyruvate in the cytosol. THZSN, no gene assigned.
Subsystem: Thiamin Biosynthesis

- Dihydroxyacetone phosphate <-> Glyceraldehyde 3-phosphate in the cytosol. Triose-phosphate isomerase (EC 5.3.1.1), no gene assigned.
Subsystem: Glycolysis / Gluconeogenesis

- H2O [cytosol] + Phosphoenolpyruvate [cytosol] + UDP-N-acetyl-3-O-(1-carboxyvinyl)-D-glucosamine [extracellular space] -> 3 H+ [cytosol] + Phosphate [cytosol] + Pyruvate [cytosol] + UDP-N-acetyl-3-O-(1-carboxyvinyl)-D-glucosamine [cytosol]. UACCpts, no gene assigned.
Subsystem: PEP-dependent transporter

- H2O + UDP-N-acetyl-D-glucosamine <-> N-Acetyl-D-mannosamine + H+ + UDP in the cytosol. UDP-N-acetyl-D-glucosamine 2-epimerase (Hydrolysis) (EC 3.2.1.183, 5.1.3.14, 5.1.3.7), no gene assigned.
Subsystem: Aminosugar metabolism

- ATP + H2O -> ADP + H+ + Phosphate in the cytosol. ATP maintenance requirement (EC 3.6.1.15, 3.6.1.3, 3.6.1.5), no gene assigned.
Subsystem: Biomass and maintenance functions